Glycerophospholipid Metabolism in Streptomyces coelicolor A3(2) (part 1 of 2)
Subsystem of sco_target_model_sco_complete (kaist-sbml/gem), a genome-scale metabolic model of Streptomyces coelicolor A3(2). It holds 194 reactions and 18 genes.

1. acyl-(acyl carrier protein):phosphate acyltransferase (C14:0) (ACPPAT140)
   Myristoyl-ACP (n-C14:0ACP) + H+ + Phosphate → acyl carrier protein + Tetradecanoyl-phosphate (n-C14:0)  (cytoplasm)

2. acyl-phosphate:glycerol-3-phosphate acyltransferase (C14:0) (APG3PAT140)
   Glycerol 3-phosphate + Tetradecanoyl-phosphate (n-C14:0) → Phosphate + 1-tetradecanoyl-sn-glycerol 3-phosphate + H+  (cytoplasm)

3. 1-tetradecanoyl-sn-glycerol 3-phosphate O-acyltransferase (n-C14:0) (AGPAT140), EC 2.3.1.51
   Myristoyl-ACP (n-C14:0ACP) + 1-tetradecanoyl-sn-glycerol 3-phosphate → 1,2-ditetradecanoyl-sn-glycerol 3-phosphate + acyl carrier protein  (cytoplasm)
   Genes: SCO0920 or SCO2122 or SCO1566 or SCO1228 or SCO1759

4. CDP-diacylglycerol synthetase (n-C14:0) (DASYN140), EC 2.7.7.41
   1,2-ditetradecanoyl-sn-glycerol 3-phosphate + CTP + H+ → CDP-1,2-ditetradecanoylglycerol + Diphosphate  (cytoplasm)
   Genes: SCO5628

5. cardiolipin synthase II (n-C14:0) (CLPNSII140)
   CDP-1,2-ditetradecanoylglycerol + Phosphatidylglycerol (ditetradecanoyl, n-C14:0) → cardiolipin (tetratetradecanoyl, n-C14:0) + CMP + H+  (cytoplasm)
   Genes: SCO1389

6. cardiolipin synthase (n-C14:0) (CLPNS140)
   2 Phosphatidylglycerol (ditetradecanoyl, n-C14:0) ⇌ cardiolipin (tetratetradecanoyl, n-C14:0) + Glycerol  (cytoplasm)
   Genes: SCO7081

7. cardiolipin synthase (n-C12:0) (CLPNS120)
   2 Phosphatidylglycerol (didodecanoyl, n-C12:0) ⇌ cardiolipin (tetradodecanoyl, n-C12:0) + Glycerol  (cytoplasm)
   Genes: SCO7081

8. cardiolipin synthase (n-C14:1) (CLPNS141)
   2 Phosphatidylglycerol (ditetradec-7-enoyl, n-C14:1) ⇌ cardiolipin (tetratetradec-7-enoyl, n-C14:1) + Glycerol  (cytoplasm)
   Genes: SCO7081

9. cardiolipin synthase (n-C15:0) (CLPNS150)
   2 Phosphatidylglycerol (dipentadecanoyl, n-C15:0) ⇌ Glycerol + cardiolipin (tetrapentadecanoyl, n-C15:0)  (cytoplasm)
   Genes: SCO7081

10. cardiolipin synthase (n-C16:0) (CLPNS160)
   2 Phosphatidylglycerol (dihexadecanoyl, n-C16:0) ⇌ Glycerol + cardiolipin (tetrahexadecanoyl, n-C16:0)  (cytoplasm)
   Genes: SCO7081

11. cardiolipin synthase (n-C16:1) (CLPNS161)
   2 Phosphatidylglycerol (dihexadec-9-enoyl, n-C16:1) ⇌ Glycerol + cardiolipin (tetrahexadec-9-enoyl, n-C16:1)  (cytoplasm)
   Genes: SCO7081

12. cardiolipin synthase (n-C17:0) (CLPNS170)
   2 Phosphatidylglycerol (diheptadecanoyl, n-C17:0) ⇌ Glycerol + cardiolipin (tetraheptadecanoyl, n-C17:0)  (cytoplasm)
   Genes: SCO7081

13. cardiolipin synthase (n-C18:0) (CLPNS180)
   2 Phosphatidylglycerol (dioctadecanoyl, n-C18:0) ⇌ Glycerol + cardiolipin (tetraoctadecanoyl, n-C18:0)  (cytoplasm)
   Genes: SCO7081

14. cardiolipin synthase (n-C18:1) (CLPNS181)
   2 Phosphatidylglycerol (dioctadec-11-enoyl, n-C18:1) ⇌ Glycerol + cardiolipin (tetraoctadec-11-enoyl, n-C18:1)  (cytoplasm)
   Genes: SCO7081

15. cardiolipin synthase (ante-iso-C15:0) (CLPNSai150)
   2 Phosphatidylglycerol (diante-isopentadecanoyl, ante-iso-C15:0) ⇌ Glycerol + cardiolipin (ante-isotetrapentadecanoyl, ante-iso-C15:0)  (cytoplasm)
   Genes: SCO7081

16. cardiolipin synthase (ante-iso-C17:0) (CLPNSai170)
   2 Phosphatidylglycerol (diante-isoheptadecanoyl, ante-iso-C17:0) ⇌ cardiolipin (ante-isotetraheptadecanoyl, ante-iso-C17:0) + Glycerol  (cytoplasm)
   Genes: SCO7081

17. cardiolipin synthase (iso-C14:0) (CLPNSi140)
   2 Phosphatidylglycerol (diisotetradecanoyl, iso-C14:0) ⇌ Glycerol + cardiolipin (isotetratetradecanoyl, iso-C14:0)  (cytoplasm)
   Genes: SCO7081

18. cardiolipin synthase (iso-C15:0) (CLPNSi150)
   2 Phosphatidylglycerol (diisopentadecanoyl, iso-C15:0) ⇌ Glycerol + cardiolipin (isotetrapentadecanoyl, iso-C15:0)  (cytoplasm)
   Genes: SCO7081

19. cardiolipin synthase (iso-C16:0) (CLPNSi160)
   2 Phosphatidylglycerol (diisohexadecanoyl, iso-C16:0) ⇌ Glycerol + cardiolipin (isotetrahexadecanoyl, iso-C16:0)  (cytoplasm)
   Genes: SCO7081

20. cardiolipin synthase (iso-C17:0) (CLPNSi170)
   2 Phosphatidylglycerol (diisoheptadecanoyl, iso-C17:0) ⇌ Glycerol + cardiolipin (isotetraheptadecanoyl, iso-C17:0)  (cytoplasm)
   Genes: SCO7081

21. cardiolipin synthase (iso-C18:0) (CLPNSi180)
   2 Phosphatidylglycerol (diisooctadecanoyl, iso-C18:0) ⇌ Glycerol + cardiolipin (isotetraoctadecanoyl, iso-C18:0)  (cytoplasm)
   Genes: SCO7081

22. Phosphatidylglycerol synthase (n-C14:0) (PGSA140)
   CDP-1,2-ditetradecanoylglycerol + Glycerol 3-phosphate → Phosphatidylglycerophosphate (ditetradecanoyl, n-C14:0) + H+ + CMP  (cytoplasm)
   Genes: SCO5753

23. Phosphatidylinositol synthase (n-C14:0) (PINOS140)
   CDP-1,2-ditetradecanoylglycerol + myo-Inositol → phosphatidylinositol (ditetradecanoyl, n-C14:0) + CMP + H+  (cytoplasm)
   Genes: SCO1527

24. Phosphatidylserine syntase (n-C14:0) (PSSA140)
   CDP-1,2-ditetradecanoylglycerol + L-Serine → phosphatidylserine (ditetradecanoyl, n-C14:0) + H+ + CMP  (cytoplasm)
   Genes: SCO6467

25. Phosphatidylserine decarboxylase (n-C14:0) (PSD140)
   H+ + phosphatidylserine (ditetradecanoyl, n-C14:0) → CO2 + phosphatidylethanolamine (ditetradecanoyl, n-C14:0)  (cytoplasm)
   Genes: SCO6468

26. Phosphatidate phosphatase (n-C14:0) (PAPA140)
   1,2-ditetradecanoyl-sn-glycerol 3-phosphate + H2O → 1,2-Diacyl-sn-glycerol (ditetradecanoyl, n-C14:0) + Phosphate  (cytoplasm)

27. Triacylglycerol synthase (n-C14:0) (TAGS140)
   Myristoyl-ACP (n-C14:0ACP) + 1,2-Diacyl-sn-glycerol (ditetradecanoyl, n-C14:0) → Triacylglycerol (tritetradecanoyl, n-C14:0) + acyl carrier protein  (cytoplasm)

28. acylphosphatase (C14:0) (APH140)
   H2O + Tetradecanoyl-phosphate (n-C14:0) → Phosphate + tetradecanoate (n-C14:0) + 2 H+  (cytoplasm)
   Genes: SCO5576

29. acyl-(acyl carrier protein):phosphate acyltransferase (C15:0) (ACPPAT150)
   Pentadecanoyl-ACP (n-C15:0ACP) + H+ + Phosphate → acyl carrier protein + Pentadecanoyl-phosphate (n-C15:0)  (cytoplasm)

30. acyl-phosphate:glycerol-3-phosphate acyltransferase (C15:0) (APG3PAT150)
   Pentadecanoyl-phosphate (n-C15:0) + Glycerol 3-phosphate → 1-pentadecanoyl-sn-glycerol 3-phosphate + H+ + Phosphate  (cytoplasm)

31. 1-pentadecanoyl-sn-glycerol 3-phosphate O-acyltransferase (n-C15:0) (AGPAT150)
   1-pentadecanoyl-sn-glycerol 3-phosphate + Pentadecanoyl-ACP (n-C15:0ACP) → 1,2-dipentadecanoyl-sn-glycerol 3-phosphate + acyl carrier protein  (cytoplasm)
   Genes: SCO0920 or SCO2122 or SCO1566 or SCO1228 or SCO1759

32. CDP-diacylglycerol synthetase (n-C15:0) (DASYN150)
   1,2-dipentadecanoyl-sn-glycerol 3-phosphate + CTP + H+ → Diphosphate + CDP-1,2-dipentadecanoylglycerol  (cytoplasm)
   Genes: SCO5628

33. cardiolipin synthase II (n-C15:0) (CLPNSII150)
   CDP-1,2-dipentadecanoylglycerol + Phosphatidylglycerol (dipentadecanoyl, n-C15:0) → cardiolipin (tetrapentadecanoyl, n-C15:0) + CMP + H+  (cytoplasm)
   Genes: SCO1389

34. Phosphatidylglycerol synthase (n-C15:0) (PGSA150)
   CDP-1,2-dipentadecanoylglycerol + Glycerol 3-phosphate → Phosphatidylglycerophosphate (dipentadecanoyl, n-C15:0) + CMP + H+  (cytoplasm)
   Genes: SCO5753

35. Phosphatidylinositol synthase (n-C15:0) (PINOS150)
   myo-Inositol + CDP-1,2-dipentadecanoylglycerol → phosphatidylinositol (dipentadecanoyl, n-C15:0) + CMP + H+  (cytoplasm)
   Genes: SCO1527

36. Phosphatidylserine syntase (n-C15:0) (PSSA150)
   CDP-1,2-dipentadecanoylglycerol + L-Serine → CMP + phosphatidylserine (dipentadecanoyl, n-C15:0) + H+  (cytoplasm)
   Genes: SCO6467

37. Phosphatidylserine decarboxylase (n-C15:0) (PSD150)
   phosphatidylserine (dipentadecanoyl, n-C15:0) + H+ → CO2 + phosphatidylethanolamine (dipentadecanoyl, n-C15:0)  (cytoplasm)
   Genes: SCO6468

38. Phosphatidate phosphatase (n-C15:0) (PAPA150)
   1,2-dipentadecanoyl-sn-glycerol 3-phosphate + H2O → Phosphate + 1,2-Diacyl-sn-glycerol (dipentadecanoyl, n-C15:0)  (cytoplasm)

39. Triacylglycerol synthase (n-C15:0) (TAGS150)
   1,2-Diacyl-sn-glycerol (dipentadecanoyl, n-C15:0) + Pentadecanoyl-ACP (n-C15:0ACP) → acyl carrier protein + Triacylglycerol (tripentadecanoyl, n-C15:0)  (cytoplasm)

40. acylphosphatase (C15:0) (APH150)
   Pentadecanoyl-phosphate (n-C15:0) + H2O → Pentadecanoate (n-C15:0) + Phosphate + 2 H+  (cytoplasm)
   Genes: SCO5576

41. acyl-(acyl carrier protein):phosphate acyltransferase (C16:0) (ACPPAT160)
   Phosphate + Palmitoyl-ACP (n-C16:0ACP) + H+ → acyl carrier protein + Hexadecanoyl-phosphate (n-C16:0)  (cytoplasm)

42. acyl-phosphate:glycerol-3-phosphate acyltransferase (C16:0) (APG3PAT160)
   Hexadecanoyl-phosphate (n-C16:0) + Glycerol 3-phosphate → Phosphate + 1-hexadecanoyl-sn-glycerol 3-phosphate + H+  (cytoplasm)

43. 1-hexadecanoyl-sn-glycerol 3-phosphate O-acyltransferase (n-C16:0) (AGPAT160), EC 2.3.1.51
   1-hexadecanoyl-sn-glycerol 3-phosphate + Palmitoyl-ACP (n-C16:0ACP) → acyl carrier protein + 1,2-dihexadecanoyl-sn-glycerol 3-phosphate  (cytoplasm)
   Genes: SCO0920 or SCO2122 or SCO1566 or SCO1228 or SCO1759

44. CDP-diacylglycerol synthetase (n-C16:0) (DASYN160), EC 2.7.7.41
   1,2-dihexadecanoyl-sn-glycerol 3-phosphate + H+ + CTP → Diphosphate + CDP-1,2-dihexadecanoylglycerol  (cytoplasm)
   Genes: SCO5628

45. cardiolipin synthase II (n-C16:0) (CLPNSII160)
   Phosphatidylglycerol (dihexadecanoyl, n-C16:0) + CDP-1,2-dihexadecanoylglycerol → cardiolipin (tetrahexadecanoyl, n-C16:0) + CMP + H+  (cytoplasm)
   Genes: SCO1389

46. Phosphatidylglycerol synthase (n-C16:0) (PGSA160), EC 2.7.8.5
   Glycerol 3-phosphate + CDP-1,2-dihexadecanoylglycerol → Phosphatidylglycerophosphate (dihexadecanoyl, n-C16:0) + CMP + H+  (cytoplasm)
   Genes: SCO5753

47. Phosphatidylinositol synthase (n-C16:0) (PINOS160)
   CDP-1,2-dihexadecanoylglycerol + myo-Inositol → phosphatidylinositol (dihexadecanoyl, n-C16:0) + CMP + H+  (cytoplasm)
   Genes: SCO1527

48. Phosphatidylserine syntase (n-C16:0) (PSSA160), EC 2.7.8.8
   L-Serine + CDP-1,2-dihexadecanoylglycerol → H+ + CMP + phosphatidylserine (dihexadecanoyl, n-C16:0)  (cytoplasm)
   Genes: SCO6467

49. Phosphatidylserine decarboxylase (n-C16:0) (PSD160), EC 4.1.1.65
   H+ + phosphatidylserine (dihexadecanoyl, n-C16:0) → phosphatidylethanolamine (dihexadecanoyl, n-C16:0) + CO2  (cytoplasm)
   Genes: SCO6468

50. Phosphatidate phosphatase (n-C16:0) (PAPA160), EC 3.1.3.4
   H2O + 1,2-dihexadecanoyl-sn-glycerol 3-phosphate → Phosphate + 1,2-Diacyl-sn-glycerol (dihexadecanoyl, n-C16:0)  (cytoplasm)

51. Triacylglycerol synthase (n-C16:0) (TAGS160)
   1,2-Diacyl-sn-glycerol (dihexadecanoyl, n-C16:0) + Palmitoyl-ACP (n-C16:0ACP) → acyl carrier protein + Triacylglycerol (trihexadecanoyl, n-C16:0)  (cytoplasm)

52. acylphosphatase (C16:0) (APH160)
   Hexadecanoyl-phosphate (n-C16:0) + H2O → Phosphate + Hexadecanoate (n-C16:0) + 2 H+  (cytoplasm)
   Genes: SCO5576

53. acyl-(acyl carrier protein):phosphate acyltransferase (C16:1) (ACPPAT161)
   cis-hexadec-9-enoyl-[acyl-carrier protein] (n-C16:1) + Phosphate + H+ → Hexadecanoyl-phosphate (n-C16:1) + acyl carrier protein  (cytoplasm)

54. acyl-phosphate:glycerol-3-phosphate acyltransferase (C16:1) (APG3PAT161)
   Glycerol 3-phosphate + Hexadecanoyl-phosphate (n-C16:1) → 1-hexadec-9-enoyl-sn-glycerol 3-phosphate + Phosphate + H+  (cytoplasm)

55. 1-hexadec-7-enoyl-sn-glycerol 3-phosphate O-acyltransferase (n-C16:1) (AGPAT161), EC 2.3.1.51
   1-hexadec-9-enoyl-sn-glycerol 3-phosphate + cis-hexadec-9-enoyl-[acyl-carrier protein] (n-C16:1) → acyl carrier protein + 1,2-dihexadec-9-enoyl-sn-glycerol 3-phosphate  (cytoplasm)
   Genes: SCO0920 or SCO2122 or SCO1566 or SCO1228 or SCO1759

56. CDP-diacylglycerol synthetase (n-C16:1) (DASYN161), EC 2.7.7.41
   1,2-dihexadec-9-enoyl-sn-glycerol 3-phosphate + H+ + CTP → Diphosphate + CDP-1,2-dihexadec-9-enoylglycerol  (cytoplasm)
   Genes: SCO5628

57. cardiolipin synthase II (n-C16:1) (CLPNSII161)
   Phosphatidylglycerol (dihexadec-9-enoyl, n-C16:1) + CDP-1,2-dihexadec-9-enoylglycerol → CMP + cardiolipin (tetrahexadec-9-enoyl, n-C16:1) + H+  (cytoplasm)
   Genes: SCO1389

58. Phosphatidylglycerol synthase (n-C16:1) (PGSA161), EC 2.7.8.5
   CDP-1,2-dihexadec-9-enoylglycerol + Glycerol 3-phosphate → Phosphatidylglycerophosphate (dihexadec-9-enoyl, n-C16:1) + CMP + H+  (cytoplasm)
   Genes: SCO5753

59. Phosphatidylinositol synthase (n-C16:1) (PINOS161)
   myo-Inositol + CDP-1,2-dihexadec-9-enoylglycerol → CMP + H+ + phosphatidylinositol (dihexadec-9enoyl, n-C16:1)  (cytoplasm)
   Genes: SCO1527

60. Phosphatidylserine syntase (n-C16:1) (PSSA161), EC 2.7.8.8
   L-Serine + CDP-1,2-dihexadec-9-enoylglycerol → phosphatidylserine (dihexadec-9-enoyl, n-C16:1) + H+ + CMP  (cytoplasm)
   Genes: SCO6467

61. Phosphatidylserine decarboxylase (n-C16:1) (PSD161), EC 4.1.1.65
   phosphatidylserine (dihexadec-9-enoyl, n-C16:1) + H+ → CO2 + phosphatidylethanolamine (dihexadec-9enoyl, n-C16:1)  (cytoplasm)
   Genes: SCO6468

62. Phosphatidate phosphatase (n-C16:1) (PAPA161)
   1,2-dihexadec-9-enoyl-sn-glycerol 3-phosphate + H2O → Phosphate + 1,2-Diacyl-sn-glycerol (dihexadec-9-enoyl, n-C16:1)  (cytoplasm)

63. Triacylglycerol synthase (n-C16:1) (TAGS161)
   cis-hexadec-9-enoyl-[acyl-carrier protein] (n-C16:1) + 1,2-Diacyl-sn-glycerol (dihexadec-9-enoyl, n-C16:1) → acyl carrier protein + Triacylglycerol (trihexadec-9-enoyl, n-C16:1)  (cytoplasm)

64. acylphosphatase (C16:1) (APH161)
   Hexadecanoyl-phosphate (n-C16:1) + H2O → Hexadecenoate (n-C16:1) + 2 H+ + Phosphate  (cytoplasm)
   Genes: SCO5576

65. acyl-(acyl carrier protein):phosphate acyltransferase (ante-iso-C15:0) (ACPPATai150)
   Phosphate + Ante-isopentadecanoyl-ACP (ante-iso-C15:0ACP) + H+ → acyl carrier protein + Ante-isopentadecanoyl-phosphate (ante-iso-C15:0)  (cytoplasm)

66. acyl-phosphate:glycerol-3-phosphate acyltransferase (ante-iso-C15:0) (APG3PATai150)
   Glycerol 3-phosphate + Ante-isopentadecanoyl-phosphate (ante-iso-C15:0) → Phosphate + 1-ante-isopentadecanoyl-sn-glycerol 3-phosphate + H+  (cytoplasm)

67. 1-pentadecanoyl-sn-glycerol 3-phosphate O-acyltransferase (ante-iso-C15:0) (AGPATai150)
   Ante-isopentadecanoyl-ACP (ante-iso-C15:0ACP) + 1-ante-isopentadecanoyl-sn-glycerol 3-phosphate → acyl carrier protein + 1,2-diante-isopentadecanoyl-sn-glycerol 3-phosphate  (cytoplasm)
   Genes: SCO0920 or SCO2122 or SCO1566 or SCO1228 or SCO1759

68. CDP-diacylglycerol synthetase (ante-iso-C15:0) (DASYNai150)
   CTP + 1,2-diante-isopentadecanoyl-sn-glycerol 3-phosphate + H+ → CDP-1,2-diante-isopentadecanoylglycerol + Diphosphate  (cytoplasm)
   Genes: SCO5628

69. cardiolipin synthase II (ante-iso-C15:0) (CLPNSIIai150)
   CDP-1,2-diante-isopentadecanoylglycerol + Phosphatidylglycerol (diante-isopentadecanoyl, ante-iso-C15:0) → cardiolipin (ante-isotetrapentadecanoyl, ante-iso-C15:0) + H+ + CMP  (cytoplasm)
   Genes: SCO1389

70. Phosphatidylglycerol synthase (ante-iso-C15:0) (PGSAai150)
   CDP-1,2-diante-isopentadecanoylglycerol + Glycerol 3-phosphate → CMP + Phosphatidylglycerophosphate (diante-isopentadecanoyl, ante-iso-C15:0) + H+  (cytoplasm)
   Genes: SCO5753

71. Phosphatidylinositol synthase (ante-iso-C15:0) (PINOSai150)
   myo-Inositol + CDP-1,2-diante-isopentadecanoylglycerol → phosphatidylinositol (diante-isopentadecanoyl, ante-iso-C15:0) + H+ + CMP  (cytoplasm)
   Genes: SCO1527

72. Phosphatidylserine syntase (ante-iso-C15:0) (PSSAai150)
   CDP-1,2-diante-isopentadecanoylglycerol + L-Serine → H+ + phosphatidylserine (diante-isopentadecanoyl, ante-iso-C15:0) + CMP  (cytoplasm)
   Genes: SCO6467

73. Phosphatidylserine decarboxylase (ante-iso-C15:0) (PSDai150)
   phosphatidylserine (diante-isopentadecanoyl, ante-iso-C15:0) + H+ → CO2 + phosphatidylethanolamine (diante-isopentadecanoyl, ante-iso-C15:0)  (cytoplasm)
   Genes: SCO6468

74. Phosphatidate phosphatase (ante-iso-C15:0) (PAPAai150)
   1,2-diante-isopentadecanoyl-sn-glycerol 3-phosphate + H2O → Phosphate + 1,2-Diacyl-sn-glycerol (diante-isopentadecanoyl, ante-iso-C15:0)  (cytoplasm)

75. Triacylglycerol synthase (ante-iso-C15:0) (TAGSai150)
   1,2-Diacyl-sn-glycerol (diante-isopentadecanoyl, ante-iso-C15:0) + Ante-isopentadecanoyl-ACP (ante-iso-C15:0ACP) → acyl carrier protein + Triacylglycerol (triante-isopentadecanoyl, ante-iso-C15:0)  (cytoplasm)

76. acylphosphatase (ante-iso-C15:0) (APHai150)
   Ante-isopentadecanoyl-phosphate (ante-iso-C15:0) + H2O → Phosphate + Ante-isopentadecanoate (ante-iso-C15:0) + 2 H+  (cytoplasm)
   Genes: SCO5576

77. acyl-(acyl carrier protein):phosphate acyltransferase (ante-iso-C17:0) (ACPPATai170)
   Phosphate + Ante-isoheptadecanoyl-ACP (ante-iso-C17:0ACP) + H+ → acyl carrier protein + Ante-isoheptadecanoyl-phosphate (ante-iso-C17:0)  (cytoplasm)

78. acyl-phosphate:glycerol-3-phosphate acyltransferase (ante-iso-C17:0) (APG3PATai170)
   Ante-isoheptadecanoyl-phosphate (ante-iso-C17:0) + Glycerol 3-phosphate → Phosphate + 1-ante-isoheptadecanoyl-sn-glycerol 3-phosphate + H+  (cytoplasm)

79. 1-heptadecanoyl-sn-glycerol 3-phosphate O-acyltransferase (ante-iso-C17:0) (AGPATai170)
   1-ante-isoheptadecanoyl-sn-glycerol 3-phosphate + Ante-isoheptadecanoyl-ACP (ante-iso-C17:0ACP) → 1,2-diante-isoheptadecanoyl-sn-glycerol 3-phosphate + acyl carrier protein  (cytoplasm)
   Genes: SCO0920 or SCO2122 or SCO1566 or SCO1228 or SCO1759

80. CDP-diacylglycerol synthetase (ante-iso-C17:0) (DASYNai170)
   CTP + 1,2-diante-isoheptadecanoyl-sn-glycerol 3-phosphate + H+ → CDP-1,2-diante-isoheptadecanoylglycerol + Diphosphate  (cytoplasm)
   Genes: SCO5628

81. cardiolipin synthase II (ante-iso-C17:0) (CLPNSIIai170)
   Phosphatidylglycerol (diante-isoheptadecanoyl, ante-iso-C17:0) + CDP-1,2-diante-isoheptadecanoylglycerol → cardiolipin (ante-isotetraheptadecanoyl, ante-iso-C17:0) + CMP + H+  (cytoplasm)
   Genes: SCO1389

82. Phosphatidylglycerol synthase (ante-iso-C17:0) (PGSAai170)
   CDP-1,2-diante-isoheptadecanoylglycerol + Glycerol 3-phosphate → Phosphatidylglycerophosphate (diante-isoheptadecanoyl, ante-iso-C17:0) + H+ + CMP  (cytoplasm)
   Genes: SCO5753

83. Phosphatidylinositol synthase (ante-iso-C17:0) (PINOSai170)
   CDP-1,2-diante-isoheptadecanoylglycerol + myo-Inositol → CMP + H+ + phosphatidylinositol (diante-isoheptadecanoyl, ante-iso-C17:0)  (cytoplasm)
   Genes: SCO1527

84. Phosphatidylserine syntase (ante-iso-C17:0) (PSSAai170)
   CDP-1,2-diante-isoheptadecanoylglycerol + L-Serine → phosphatidylserine (diante-isoheptadecanoyl, ante-iso-C17:0) + H+ + CMP  (cytoplasm)
   Genes: SCO6467

85. Phosphatidylserine decarboxylase (ante-iso-C17:0) (PSDai170)
   H+ + phosphatidylserine (diante-isoheptadecanoyl, ante-iso-C17:0) → CO2 + phosphatidylethanolamine (diante-isoheptadecanoyl, ante-iso-C17:0)  (cytoplasm)
   Genes: SCO6468

86. Phosphatidate phosphatase (ante-iso-C17:0) (PAPAai170)
   H2O + 1,2-diante-isoheptadecanoyl-sn-glycerol 3-phosphate → Phosphate + 1,2-Diacyl-sn-glycerol (diante-isoheptadecanoyl, ante-iso-C17:0)  (cytoplasm)

87. Triacylglycerol synthase (ante-iso-C17:0) (TAGSai170)
   1,2-Diacyl-sn-glycerol (diante-isoheptadecanoyl, ante-iso-C17:0) + Ante-isoheptadecanoyl-ACP (ante-iso-C17:0ACP) → Triacylglycerol (triante-isoheptadecanoyl, ante-iso-C17:0) + acyl carrier protein  (cytoplasm)

88. acylphosphatase (ante-iso-C17:0) (APHai170)
   Ante-isoheptadecanoyl-phosphate (ante-iso-C17:0) + H2O → Phosphate + Ante-isoheptadecanoate (ante-iso-C17:0) + 2 H+  (cytoplasm)
   Genes: SCO5576

89. acyl-(acyl carrier protein):phosphate acyltransferase (iso-C14:0) (ACPPATi140)
   Phosphate + Isomyristoyl-ACP (iso-C14:0ACP) + H+ → Isotetradecanoyl-phosphate (iso-C14:0) + acyl carrier protein  (cytoplasm)

90. acyl-phosphate:glycerol-3-phosphate acyltransferase (iso-C14:0) (APG3PATi140)
   Glycerol 3-phosphate + Isotetradecanoyl-phosphate (iso-C14:0) → Phosphate + 1-isotetradecanoyl-sn-glycerol 3-phosphate + H+  (cytoplasm)

91. 1-tetradecanoyl-sn-glycerol 3-phosphate O-acyltransferase (iso-C14:0) (AGPATi140)
   1-isotetradecanoyl-sn-glycerol 3-phosphate + Isomyristoyl-ACP (iso-C14:0ACP) → acyl carrier protein + 1,2-diisotetradecanoyl-sn-glycerol 3-phosphate  (cytoplasm)
   Genes: SCO0920 or SCO2122 or SCO1566 or SCO1228 or SCO1759

92. CDP-diacylglycerol synthetase (iso-C14:0) (DASYNi140)
   CTP + H+ + 1,2-diisotetradecanoyl-sn-glycerol 3-phosphate → CDP-1,2-diisotetradecanoylglycerol + Diphosphate  (cytoplasm)
   Genes: SCO5628

93. cardiolipin synthase II (iso-C14:0) (CLPNSIIi140)
   CDP-1,2-diisotetradecanoylglycerol + Phosphatidylglycerol (diisotetradecanoyl, iso-C14:0) → CMP + H+ + cardiolipin (isotetratetradecanoyl, iso-C14:0)  (cytoplasm)
   Genes: SCO1389

94. Phosphatidylglycerol synthase (iso-C14:0) (PGSAi140)
   Glycerol 3-phosphate + CDP-1,2-diisotetradecanoylglycerol → H+ + Phosphatidylglycerophosphate (diisotetradecanoyl, iso-C14:0) + CMP  (cytoplasm)
   Genes: SCO5753

95. Phosphatidylinositol synthase (iso-C14:0) (PINOSi140)
   myo-Inositol + CDP-1,2-diisotetradecanoylglycerol → phosphatidylinositol (diisotetradecanoyl, iso-C14:0) + H+ + CMP  (cytoplasm)
   Genes: SCO1527

96. Phosphatidylserine syntase (iso-C14:0) (PSSAi140)
   CDP-1,2-diisotetradecanoylglycerol + L-Serine → phosphatidylserine (diisotetradecanoyl, iso-C14:0) + H+ + CMP  (cytoplasm)
   Genes: SCO6467

97. Phosphatidylserine decarboxylase (iso-C14:0) (PSDi140)
   phosphatidylserine (diisotetradecanoyl, iso-C14:0) + H+ → phosphatidylethanolamine (diisotetradecanoyl, iso-C14:0) + CO2  (cytoplasm)
   Genes: SCO6468